iEcSMS35_1347 (pascalaldo/bigg_models_data): Unassigned
Organism: an organism or community that the file does not name
28 reactions and 34 genes.

1. aconitate isomerase (spontaneous) (ACONIs), EC 5.3.3.7
   trans-Aconitate <=> cis-Aconitate  (cytosol)
   Genes: none (spontaneous)

2. Trans-aconitate methyltransferase (ACONMT), EC 2.1.1.144
   S-Adenosyl-L-methionine + trans-Aconitate => E-3-carboxy-2-pentenedioate 6-methyl ester + S-Adenosyl-L-homocysteine  (cytosol)
   Genes: EcSMS35_1653

3. apolipoprotein N-acyltransferase (phosphatidylethanolamine, periplasm) (ALPATE160pp)
   applipoprotein + phosphatidylethanolamine (dihexadecanoyl, n-C16:0) => 2-Acyl-sn-glycero-3-phosphoethanolamine (n-C16:0) + lipoprotein  (periplasm)
   Genes: EcSMS35_0678 and EcSMS35_1519

4. apolipoprotein N-acyltransferase (phosphatidylglycerol, periplasm) (ALPATG160pp)
   applipoprotein + Phosphatidylglycerol (dihexadecanoyl, n-C16:0) => 2-Acyl-sn-glycero-3-phosphoglycerol (n-C16:0) + lipoprotein  (periplasm)
   Genes: EcSMS35_0678 and EcSMS35_1519

5. ATP maintenance requirement (ATPM), EC 3.6.1.15, 3.6.1.3, 3.6.1.5
   ATP + H2O => ADP + Phosphate + H+  (cytosol)

6. catalase (CAT), EC 1.11.1.21, 1.11.1.6
   2 Hydrogen peroxide => O2 + 2 H2O  (cytosol)
   Genes: EcSMS35_1459 or EcSMS35_4390 Closed in the default model.

7. Carbamate kinase (CBMKr), EC 2.7.2.2
   Ammonium + ATP + CO2 <=> ADP + Carbamoyl phosphate + 2 H+  (cytosol)
   Genes: EcSMS35_0566 or EcSMS35_0353 or EcSMS35_3007

8. choline dehydrogenase (CHOLD), EC 1.1.1, 1.1.1.1
   NAD+ + Choline => Betaine aldehyde + NADH + H+  (cytosol)
   Genes: EcSMS35_0342

9. betaine-aldehyde dehydrogenase (BETALDHx), EC 1.2.1.8
   NAD+ + Betaine aldehyde + H2O => Glycine betaine + NADH + 2 H+  (cytosol)
   Genes: EcSMS35_0343

10. betaine-aldehyde dehydrogenase (BETALDHy), EC 1.2.1.8
   NADP+ + Betaine aldehyde + H2O => Glycine betaine + NADPH + 2 H+  (cytosol)
   Genes: EcSMS35_0343

11. Cyanide sulfurtransferase (CYANST), EC 2.8.1.1
   Hydrogen cyanide + Thiosulfate => Sulfite + Thiocyanate + H+  (cytosol)
   Genes: EcSMS35_3705

12. DsbA protein reoxidation reaction (aerobic) (DSBAO1)
   Ubiquinone-8 [cytosol] + periplasmic protein disulfide isomerase I (reduced) [periplasm] => periplasmic protein disulfide isomerase I (oxidized) [periplasm] + Ubiquinol-8 [cytosol]
   Genes: EcSMS35_4241 and EcSMS35_1964

13. DsbA protein reoxidation reaction (anaerobic) (DSBAO2)
   Menaquinone 8 [cytosol] + periplasmic protein disulfide isomerase I (reduced) [periplasm] => Menaquinol 8 [cytosol] + periplasmic protein disulfide isomerase I (oxidized) [periplasm]
   Genes: EcSMS35_4241 and EcSMS35_1964

14. DsbC:glutathione thiotransferase (DSBCGT)
   protein disulfide isomerase II (oxidized) + 2 Reduced glutathione => Oxidized glutathione + protein disulfide isomerase II (reduced)  (periplasm)
   Genes: EcSMS35_3026

15. DsbD reductase (DSBDR)
   fused thiol:disulfide interchange protein (oxidized) + Reduced thioredoxin => fused thiol:disulfide interchange protein (reduced) + Oxidized thioredoxin  (cytosol)
   Genes: (EcSMS35_4605 and EcSMS35_2735) or (EcSMS35_4605 and EcSMS35_4145)

16. DsbG:glutathione thiotransferase (DSBGGT)
   periplasmic disulfide isomerase/thiol-disulphide oxidase (oxidized) + 2 Reduced glutathione => Oxidized glutathione + periplasmic disulfide isomerase/thiol-disulphide oxidase (reduced)  (periplasm)
   Genes: EcSMS35_0625

17. flavodoxin reductase (NADPH) (FLDR2)
   2 flavodoxin semi oxidized + NADPH => 2 Flavodoxin reduced + NADP+ + H+  (cytosol)
   Genes: (EcSMS35_0706 and EcSMS35_4364) or (EcSMS35_3028 and EcSMS35_4364)

18. glutaredoxin reductase (GRXR), EC 1.8.4.2
   2 Reduced glutathione + glutaredoxin (oxidized) => glutaredoxin (reduced) + Oxidized glutathione  (cytosol)
   Genes: EcSMS35_2065 or EcSMS35_3947 or EcSMS35_1544 or EcSMS35_0876

19. glutathione peridoxase (GTHPi), EC 1.11.1.9
   Hydrogen peroxide + 2 Reduced glutathione => Oxidized glutathione + 2 H2O  (cytosol)
   Genes: EcSMS35_1480

20. HCO3 equilibration reaction (HCO3E), EC 4.2.1.1
   H2O + CO2 <=> Bicarbonate + H+  (cytosol)
   Genes: EcSMS35_0136 or EcSMS35_0370

21. oxamate transcarbamoylase (OXAMTC), EC 2.1.3.5
   Phosphate + Oxalureate => Oxamate + Carbamoyl phosphate  (cytosol)

22. Phosphonate hydrogenase (periplasm) (PPTHpp)
   Phosphonate + H2O => H2 + Phosphate  (periplasm)
   Genes: EcSMS35_0413

23. Selenophosphate synthase (SELNPS), EC 2.7.9.3
   Selenide + ATP + H2O => Phosphate + AMP + Selenophosphate  (cytosol)
   Genes: EcSMS35_1427

24. superoxide dismutase (SPODM), EC 1.15.1.1
   2 Superoxide anion + 2 H+ => Hydrogen peroxide + O2  (cytosol)
   Genes: EcSMS35_4300 or EcSMS35_1542 Closed in the default model.

25. superoxide dismutase (SPODMpp), EC 1.15.1.1
   2 Superoxide anion + 2 H+ => Hydrogen peroxide + O2  (periplasm)
   Genes: EcSMS35_1552 Closed in the default model.

26. hydrogen peroxide reductase (thioredoxin) (THIORDXi), EC 1.11.1.15, 1.11.1.16
   Hydrogen peroxide + Reduced thioredoxin => Oxidized thioredoxin + 2 H2O  (cytosol)
   Genes: (EcSMS35_2627 and EcSMS35_4145) or (EcSMS35_2627 and EcSMS35_2735) or EcSMS35_1480

27. uricase (URIC), EC 1.7.3.3
   Urate + O2 + 2 H2O => Hydrogen peroxide + Allantoin + CO2  (cytosol)

28. flavodoxin reductase NADPH (FLDR), EC 1.19.1.1, 1.19.1.
   flavodoxin-oxidized + NADPH + H+ => flavodoxin-reduced + NADP+  (cytosol)
   Genes: (EcSMS35_0706 and EcSMS35_4364) or (EcSMS35_3028 and EcSMS35_4364)